# Metabolic pathways - Mycobacterium lentiflavum (part 4 of 8)
KEGG pathway mlw01100
Organism: Mycobacterium lentiflavum (Prokaryotes > Bacteria > Actinomycetota > Mycobacterium)
Projected from a reference pathway through KEGG orthologs, so not all of it need apply to this organism.

## Glycogen biosynthesis, glucose-1P => glycogen/starch (module M00854, complete in this genome)
5. Amylose <=> Starch (R02110, EC 2.4.1.18). Catalysed by 1,4-alpha-glucan branching enzyme: glgB (MJO58_20040); 1,4-alpha-glucan branching enzyme: MJO58_08385.

## Lipoic acid biosynthesis, plants and bacteria, octanoyl-ACP => dihydrolipoyl-E2/H (module M00881, complete in this genome)
1. Octanoyl-[acp] <=> [Lipoyl-carrier protein E2]-N6-octanoyl-L-lysine. Octanoyl-[acp] + Lipoyl-carrier protein E2 <=> [Lipoyl-carrier protein E2]-N6-octanoyl-L-lysine + Acyl-carrier protein (R12427, EC 2.3.1.181). Catalysed by lipoyl(octanoyl) transferase: lipB (MJO58_16570).
2. [Lipoyl-carrier protein E2]-N6-octanoyl-L-lysine <=> Enzyme N6-(dihydrolipoyl)lysine. [Lipoyl-carrier protein E2]-N6-octanoyl-L-lysine + [Fe-S] cluster scaffold protein carrying a [4Fe-4S]2+ cluster + 2 S-Adenosyl-L-methionine + 2 Reduced [2Fe-2S] ferredoxin + 8 H+ <=> Enzyme N6-(dihydrolipoyl)lysine + [Fe-S] cluster scaffold protein + 2 Hydrogen sulfide + 4 Fe2+ + 2 L-Methionine + 2 5'-Deoxyadenosine + 2 Oxidized [2Fe-2S] ferredoxin (R12423, EC 2.8.1.8). Catalysed by lipoyl synthase: lipA (MJO58_16575).
3. From the substrate of step 1: Octanoyl-[acp] <=> [Glycine cleavage system H]-N6-octanoyl-L-lysine. Octanoyl-[acp] + Glycine cleavage system H <=> [Glycine cleavage system H]-N6-octanoyl-L-lysine + Acyl-carrier protein (R12428, EC 2.3.1.181). Catalysed by lipoyl(octanoyl) transferase: lipB.
4. [Glycine cleavage system H]-N6-octanoyl-L-lysine <=> Dihydrolipoylprotein. [Glycine cleavage system H]-N6-octanoyl-L-lysine + [Fe-S] cluster scaffold protein carrying a [4Fe-4S]2+ cluster + 2 S-Adenosyl-L-methionine + 2 Reduced [2Fe-2S] ferredoxin + 8 H+ <=> Dihydrolipoylprotein + [Fe-S] cluster scaffold protein + 2 Hydrogen sulfide + 4 Fe2+ + 2 L-Methionine + 2 5'-Deoxyadenosine + 2 Oxidized [2Fe-2S] ferredoxin (R12424, EC 2.8.1.8). Catalysed by lipoyl synthase: lipA.

## Proline metabolism (module M00972, complete in this genome)
1. L-Ornithine <=> L-Glutamate 5-semialdehyde. L-Ornithine + 2-Oxoglutarate <=> L-Glutamate 5-semialdehyde + L-Glutamate (R00667, EC 2.6.1.13). Catalysed by ornithine--oxo-acid transaminase: rocD (MJO58_18145).
2. L-Glutamate 5-semialdehyde <=> (S)-1-Pyrroline-5-carboxylate. L-Glutamate 5-semialdehyde <=> (S)-1-Pyrroline-5-carboxylate + H2O (R03314). Non-enzymatic.
3. (S)-1-Pyrroline-5-carboxylate <=> L-Proline. L-Proline + NAD+ <=> (S)-1-Pyrroline-5-carboxylate + NADH + H+ (R01248, EC 1.5.1.2). Catalysed by pyrroline-5-carboxylate reductase: proC (MJO58_03860). Alternatively: L-Proline + NADP+ <=> (S)-1-Pyrroline-5-carboxylate + NADPH + H+ (R01251, EC 1.5.1.2). Catalysed by pyrroline-5-carboxylate reductase: proC.
4. L-Proline <=> (S)-1-Pyrroline-5-carboxylate. L-Proline + Quinone <=> (S)-1-Pyrroline-5-carboxylate + Hydroquinone (R01253, EC 1.5.5.2). Catalysed by proline dehydrogenase: MJO58_20935.

## Serine biosynthesis, glycerate-3P => serine (module M00020, complete in this genome)
1. 3-Phospho-D-glycerate <=> 3-Phosphonooxypyruvate. 3-Phospho-D-glycerate + NAD+ <=> 3-Phosphonooxypyruvate + NADH + H+ (R01513, EC 1.1.1.95). Catalysed by D-3-phosphoglycerate dehydrogenase / 2-oxoglutarate reductase: MJO58_04995, serA (MJO58_08545).
2. 3-Phosphonooxypyruvate <=> O-Phospho-L-serine. O-Phospho-L-serine + 2-Oxoglutarate <=> 3-Phosphonooxypyruvate + L-Glutamate (R04173, EC 2.6.1.52). Catalysed by phosphoserine aminotransferase: serC (MJO58_23185).
3. O-Phospho-L-serine <=> L-Serine. O-Phospho-L-serine + H2O <=> L-Serine + Orthophosphate (R00582, EC 3.1.3.3). Catalysed by phosphoserine phosphatase: serB (MJO58_08060).

## C10-C20 isoprenoid biosynthesis, bacteria (module M00364, complete in this genome)
1. Dimethylallyl diphosphate + Isopentenyl diphosphate <=> Geranyl diphosphate. Dimethylallyl diphosphate + Isopentenyl diphosphate <=> Diphosphate + Geranyl diphosphate (R01658, EC 2.5.1.1). Catalysed by geranylgeranyl diphosphate synthase, type I: MJO58_08365, MJO58_16300.
2. Geranyl diphosphate + Isopentenyl diphosphate <=> trans,trans-Farnesyl diphosphate. Geranyl diphosphate + Isopentenyl diphosphate <=> Diphosphate + trans,trans-Farnesyl diphosphate (R02003, EC 2.5.1.10). Catalysed by geranylgeranyl diphosphate synthase, type I: MJO58_08365, MJO58_16300.
3. trans,trans-Farnesyl diphosphate + Isopentenyl diphosphate <=> Geranylgeranyl diphosphate. trans,trans-Farnesyl diphosphate + Isopentenyl diphosphate <=> Diphosphate + Geranylgeranyl diphosphate (R02061, EC 2.5.1.29). Catalysed by geranylgeranyl diphosphate synthase, type I: MJO58_08365, MJO58_16300.

## Proline biosynthesis, glutamate => proline (module M00015, complete in this genome)
1. L-Glutamate <=> L-Glutamyl 5-phosphate. ATP + L-Glutamate <=> ADP + L-Glutamyl 5-phosphate (R00239, EC 2.7.2.11). Catalysed by glutamate 5-kinase: proB (MJO58_18990).
2. L-Glutamyl 5-phosphate <=> L-Glutamate 5-semialdehyde. L-Glutamate 5-semialdehyde + Orthophosphate + NADP+ <=> L-Glutamyl 5-phosphate + NADPH + H+ (R03313, EC 1.2.1.41). Catalysed by glutamate-5-semialdehyde dehydrogenase: MJO58_18905.
3. L-Glutamate 5-semialdehyde <=> (S)-1-Pyrroline-5-carboxylate. L-Glutamate 5-semialdehyde <=> (S)-1-Pyrroline-5-carboxylate + H2O (R03314). Non-enzymatic.
4. (S)-1-Pyrroline-5-carboxylate <=> L-Proline. Reaction R01251 (proC), as in step 3 of module M00972.

## Propanoyl-CoA metabolism, propanoyl-CoA => succinyl-CoA (module M00741, complete in this genome)
1. Propanoyl-CoA <=> (S)-Methylmalonyl-CoA. ATP + Propanoyl-CoA + HCO3- <=> ADP + Orthophosphate + (S)-Methylmalonyl-CoA (R01859, EC 6.4.1.3). Catalysed by acetyl-CoA/propionyl-CoA/long-chain acyl-CoA carboxylase, biotin carboxylase, biotin carboxyl carrier protein: MJO58_06065; acetyl-CoA/propionyl-CoA carboxylase carboxyl transferase subunit: MJO58_16840; propionyl-CoA/long-chain acyl-CoA carboxylase carboxyl transferase subunit: MJO58_06090; acyl-CoA carboxylase epsilon subunit: MJO58_06085.
2. (S)-Methylmalonyl-CoA <=> (R)-Methylmalonyl-CoA. (R)-Methylmalonyl-CoA <=> (S)-Methylmalonyl-CoA (R02765, EC 5.1.99.1). Catalysed by methylmalonyl-CoA/ethylmalonyl-CoA epimerase: mce (MJO58_20055).
3. (R)-Methylmalonyl-CoA <=> Succinyl-CoA (R00833, EC 5.4.99.2). Catalysed by methylmalonyl-CoA mutase: mutA (MJO58_11515), scpA (MJO58_11520); methylmalonyl-CoA mutase, N-terminal domain: MJO58_23970; methylmalonyl-CoA mutase, C-terminal domain: MJO58_23965.

## Pyruvate oxidation, pyruvate => acetyl-CoA (module M00307, complete in this genome)
1. Pyruvate + Thiamin diphosphate => 2-(alpha-Hydroxyethyl)thiamine diphosphate. Pyruvate + Thiamin diphosphate <=> 2-(alpha-Hydroxyethyl)thiamine diphosphate + CO2 (R00014, EC 1.2.4.1, 2.2.1.6, 4.1.1.1). Catalysed by pyruvate dehydrogenase E1 component subunit alpha: pdhA (MJO58_15270); pyruvate dehydrogenase E1 component subunit beta: MJO58_15275; pyruvate dehydrogenase E1 component: aceE (MJO58_16805); pyruvate decarboxylase: MJO58_25860; acetolactate synthase I/II/III large subunit: MJO58_02300, MJO58_05045, MJO58_08520, MJO58_24785; acetolactate synthase I/III small subunit: ilvN.
2. 2-(alpha-Hydroxyethyl)thiamine diphosphate + Enzyme N6-(lipoyl)lysine <=> [Dihydrolipoyllysine-residue acetyltransferase] S-acetyldihydrolipoyllysine + Thiamin diphosphate (R03270, EC 1.2.4.1). Catalysed by pyruvate dehydrogenase E1 component subunit alpha: pdhA; pyruvate dehydrogenase E1 component subunit beta: MJO58_15275; pyruvate dehydrogenase E1 component: aceE.
3. [Dihydrolipoyllysine-residue acetyltransferase] S-acetyldihydrolipoyllysine => Acetyl-CoA + Enzyme N6-(dihydrolipoyl)lysine. Acetyl-CoA + Enzyme N6-(dihydrolipoyl)lysine <=> CoA + [Dihydrolipoyllysine-residue acetyltransferase] S-acetyldihydrolipoyllysine (R02569, EC 2.3.1.12). Catalysed by pyruvate dehydrogenase E2 component (dihydrolipoyllysine-residue acetyltransferase): MJO58_15280, sucB (MJO58_16555).
Alternative to steps 1-3: Pyruvate <=> Acetyl-CoA. Pyruvate + CoA + NAD+ <=> Acetyl-CoA + CO2 + NADH + H+ (R00209, EC 1.2.1.104). Catalysed by pyruvate dehydrogenase E1 component subunit alpha: pdhA; pyruvate dehydrogenase E1 component subunit beta: MJO58_15275; pyruvate dehydrogenase E1 component: aceE; dihydrolipoyl dehydrogenase: lpdA; pyruvate dehydrogenase E2 component (dihydrolipoyllysine-residue acetyltransferase): MJO58_15280, sucB. Alternatively: 2 Reduced ferredoxin + Acetyl-CoA + CO2 + 2 H+ <=> 2 Oxidized ferredoxin + Pyruvate + CoA (R01196, EC 1.2.7.11). Catalysed by 2-oxoglutarate/2-oxoacid ferredoxin oxidoreductase subunit alpha: MJO58_19060; 2-oxoglutarate/2-oxoacid ferredoxin oxidoreductase subunit beta: MJO58_19055.
4. Enzyme N6-(dihydrolipoyl)lysine <=> Enzyme N6-(lipoyl)lysine. Reaction R07618 (lpdA), as in step 6 of module M00009.

## Phosphatidylethanolamine (PE) biosynthesis, PA => PS => PE (module M00093, complete in this genome)
1. Phosphatidate <=> CDP-diacylglycerol. CTP + Phosphatidate <=> Diphosphate + CDP-diacylglycerol (R01799, EC 2.7.7.41). Catalysed by phosphatidate cytidylyltransferase: MJO58_07440, MJO58_09115.
2. CDP-diacylglycerol <=> Phosphatidylserine. CDP-diacylglycerol + L-Serine <=> CMP + Phosphatidylserine (R01800, EC 2.7.8.8). Catalysed by CDP-diacylglycerol---serine O-phosphatidyltransferase: pssA (MJO58_03495).
3. Phosphatidylserine <=> Phosphatidylethanolamine. Phosphatidylserine <=> Phosphatidylethanolamine + CO2 (R02055, EC 4.1.1.65). Catalysed by phosphatidylserine decarboxylase: MJO58_03500.

## GDP-Man biosynthesis, Fru-6P => GDP-Man (module M01000, complete in this genome)
1. D-Fructose 6-phosphate <=> D-Mannose 6-phosphate. D-Mannose 6-phosphate <=> D-Fructose 6-phosphate (R00772, EC 5.3.1.8). Catalysed by mannose-6-phosphate isomerase: manA (MJO58_06250).
2. D-Mannose 6-phosphate <=> D-Mannose 1-phosphate (R01818, EC 5.4.2.8). Catalysed by phosphomannomutase: MJO58_05910, MJO58_06240.
3. D-Mannose 1-phosphate <=> GDP-mannose. GTP + D-Mannose 1-phosphate <=> Diphosphate + GDP-mannose (R00885, EC 2.7.7.13). Catalysed by mannose-1-phosphate guanylyltransferase: MJO58_06200.

## Cysteine biosynthesis, serine => cysteine (module M00021, complete in this genome)
1. L-Serine <=> O-Acetyl-L-serine. L-Serine + Acetyl-CoA <=> O-Acetyl-L-serine + CoA (R00586, EC 2.3.1.30). Catalysed by serine O-acetyltransferase: cysE (MJO58_18330).
2. O-Acetyl-L-serine + Hydrogen sulfide <=> L-Cysteine. O-Acetyl-L-serine + Hydrogen sulfide <=> L-Cysteine + Acetate (R00897, EC 2.5.1.47). Catalysed by cysteine synthase: cysK (MJO58_18325).

## Phosphate acetyltransferase-acetate kinase pathway, acetyl-CoA => acetate (module M00579, complete in this genome)
1. Acetyl-CoA <=> Acetyl phosphate. Acetyl-CoA + Orthophosphate <=> CoA + Acetyl phosphate (R00230, EC 2.3.1.8). Catalysed by phosphate acetyltransferase: pta (MJO58_03250).
2. Acetyl phosphate <=> Acetate. ATP + Acetate <=> ADP + Acetyl phosphate (R00315, EC 2.7.2.1). Catalysed by acetate kinase: MJO58_03255.

## Reductive citrate cycle (Arnon-Buchanan cycle) (module M00173, partly present)
1. Acetyl-CoA <=> Pyruvate. Reaction R01196 (MJO58_19060, MJO58_19055), as in the alternative to steps 1-3 of module M00307.
2. Pyruvate <=> Phosphoenolpyruvate. ATP + Pyruvate + H2O <=> AMP + Phosphoenolpyruvate + Orthophosphate (R00199, EC 2.7.9.2). Catalysed by pyruvate, water dikinase: ppsA (MJO58_15505). Alternatively: ATP + Pyruvate + Orthophosphate <=> AMP + Phosphoenolpyruvate + Diphosphate (R00206, EC 2.7.9.1). Catalysed by pyruvate, orthophosphate dikinase: MJO58_21305.
3. Phosphoenolpyruvate <=> Oxaloacetate. Orthophosphate + Oxaloacetate <=> H2O + Phosphoenolpyruvate + CO2 (R00345, EC 4.1.1.31). Catalysed by phosphoenolpyruvate carboxylase: ppc (MJO58_11255).
Alternative to steps 2-3: Pyruvate <=> Oxaloacetate. ATP + Pyruvate + HCO3- <=> ADP + Orthophosphate + Oxaloacetate (R00344, EC 6.4.1.1). Catalysed by pyruvate carboxylase: MJO58_08735.
4. Oxaloacetate <=> (S)-Malate. Reaction R00342 (MJO58_20675), as in step 10 of module M00009.
5. (S)-Malate <=> Fumarate. Reaction R01082 (MJO58_21465), as in step 9 of module M00009.
6. Fumarate <=> Succinate. Reaction R02164 (MJO58_02380, sdhA, MJO58_02375, MJO58_05825, sdhC, MJO58_05835), as in step 8 of module M00009.
7. Succinate <=> Succinyl-CoA. Reaction R00405 (sucD, sucC), as in step 7 of module M00009.
8. Succinyl-CoA <=> 2-Oxoglutarate. Reaction R01197 (MJO58_19060, MJO58_19055), as in the alternative to steps 4-5 of module M00009.
9. 2-Oxoglutarate <=> Isocitrate. Reaction R00267 (MJO58_05735, MJO58_05740), as in step 3 of module M00009.
10. Isocitrate <=> cis-Aconitate. Reaction R01900 (MJO58_11420), as in step 2 of module M00009.
11. cis-Aconitate <=> Citrate. Reaction R01325 (MJO58_11420), as in step 2 of module M00009.
12. Citrate <=> (3S)-Citryl-CoA. Reaction R01322. No gene is listed for this step.
13. (3S)-Citryl-CoA <=> Oxaloacetate + Acetyl-CoA. Reaction R00354. No gene is listed for this step.

## Tetrahydrofolate biosynthesis, GTP => THF (module M00126, partly present)
1. GTP <=> Formamidopyrimidine nucleoside triphosphate. GTP + H2O <=> Formamidopyrimidine nucleoside triphosphate (R00428, EC 3.5.4.16). Catalysed by GTP cyclohydrolase IA: folE (MJO58_25350).
2. Formamidopyrimidine nucleoside triphosphate <=> 2,5-Diaminopyrimidine nucleoside triphosphate. Formamidopyrimidine nucleoside triphosphate + H2O <=> 2,5-Diaminopyrimidine nucleoside triphosphate + Formate (R05046, EC 3.5.4.16). Catalysed by GTP cyclohydrolase IA: folE.
3. 2,5-Diaminopyrimidine nucleoside triphosphate <=> 2,5-Diamino-6-(5'-triphosphoryl-3',4'-trihydroxy-2'-oxopentyl)-amino-4-oxopyrimidine (R05048, EC 3.5.4.16). Catalysed by GTP cyclohydrolase IA: folE.
4. 2,5-Diamino-6-(5'-triphosphoryl-3',4'-trihydroxy-2'-oxopentyl)-amino-4-oxopyrimidine <=> 7,8-Dihydroneopterin 3'-triphosphate. 7,8-Dihydroneopterin 3'-triphosphate + H2O <=> 2,5-Diamino-6-(5'-triphosphoryl-3',4'-trihydroxy-2'-oxopentyl)-amino-4-oxopyrimidine (R04639, EC 3.5.4.16). Catalysed by GTP cyclohydrolase IA: folE.
5. 7,8-Dihydroneopterin 3'-triphosphate <=> Dihydroneopterin phosphate. Reaction R04638. No gene is listed for this step.
6. Dihydroneopterin phosphate <=> 7,8-Dihydroneopterin. Reaction R04621. No gene is listed for this step.
7. 7,8-Dihydroneopterin <=> 6-(Hydroxymethyl)-7,8-dihydropterin. 7,8-Dihydroneopterin <=> Glycolaldehyde + 6-(Hydroxymethyl)-7,8-dihydropterin (R03504, EC 4.1.2.25). Catalysed by 7,8-dihydroneopterin aldolase/epimerase/oxygenase: folB (MJO58_25340).
8. 6-(Hydroxymethyl)-7,8-dihydropterin <=> 6-Hydroxymethyl-7,8-dihydropterin diphosphate. ATP + 6-(Hydroxymethyl)-7,8-dihydropterin <=> AMP + 6-Hydroxymethyl-7,8-dihydropterin diphosphate (R03503, EC 2.7.6.3). Catalysed by 2-amino-4-hydroxy-6-hydroxymethyldihydropteridine diphosphokinase: folK (MJO58_25335).
9. From the product of step 7: 6-(Hydroxymethyl)-7,8-dihydropterin <=> Dihydropteroate. 6-(Hydroxymethyl)-7,8-dihydropterin + 4-Aminobenzoate <=> Dihydropteroate + H2O (R03066, EC 2.5.1.15). Catalysed by dihydropteroate synthase: folP (MJO58_25345).
10. From the product of step 8: 6-Hydroxymethyl-7,8-dihydropterin diphosphate <=> Dihydropteroate. 6-Hydroxymethyl-7,8-dihydropterin diphosphate + 4-Aminobenzoate <=> Diphosphate + Dihydropteroate (R03067, EC 2.5.1.15). Catalysed by dihydropteroate synthase: folP.
11. Dihydropteroate <=> Dihydrofolate. ATP + Dihydropteroate + L-Glutamate <=> ADP + Orthophosphate + Dihydrofolate (R02237, EC 6.3.2.12, 6.3.2.17). Catalysed by dihydrofolate synthase / folylpolyglutamate synthase: MJO58_19025.
12. Dihydrofolate <=> Tetrahydrofolate. Tetrahydrofolate + NAD+ <=> Dihydrofolate + NADH + H+ (R00936, EC 1.5.1.3). Catalysed by dihydrofolate reductase: MJO58_09625. Alternatively: Tetrahydrofolate + NADP+ <=> Dihydrofolate + NADPH + H+ (R00939, EC 1.5.1.3). Catalysed by dihydrofolate reductase: MJO58_09625.

## Cobalamin biosynthesis, aerobic, uroporphyrinogen III => precorrin 2 => cobyrinate a,c-diamide (module M00925, partly present)
1. Uroporphyrinogen III <=> Precorrin 2. Reaction R03194 (cobA, MJO58_03925), as in step 6 of module M00846.
2. Precorrin 2 <=> Precorrin 3A. S-Adenosyl-L-methionine + Precorrin 2 <=> S-Adenosyl-L-homocysteine + Precorrin 3A + H+ (R03948, EC 2.1.1.130). Catalysed by precorrin-2 C20-methyltransferase / precorrin-3B C17-methyltransferase: MJO58_15785.
3. Precorrin 3A <=> Precorrin 3B. Precorrin 3A + Oxygen + NADH + H+ <=> Precorrin 3B + NAD+ + H2O (R05217, EC 1.14.13.83). Catalysed by precorrin-3B synthase: cobG (MJO58_15775).
4. Precorrin 3B <=> Precorrin 4. S-Adenosyl-L-methionine + Precorrin 3B <=> S-Adenosyl-L-homocysteine + Precorrin 4 (R05180, EC 2.1.1.131). Catalysed by precorrin-2 C20-methyltransferase / precorrin-3B C17-methyltransferase: MJO58_15785.
5. Precorrin 4 <=> Precorrin 5. S-Adenosyl-L-methionine + Precorrin 4 <=> S-Adenosyl-L-homocysteine + Precorrin 5 (R05181, EC 2.1.1.133). Catalysed by precorrin-4/cobalt-precorrin-4 C11-methyltransferase: cobM (MJO58_15810).
6. Precorrin 5 <=> Precorrin 6X. Precorrin 6X + Acetate + S-Adenosyl-L-homocysteine <=> Precorrin 5 + S-Adenosyl-L-methionine + H2O (R05219, EC 2.1.1.152). Catalysed by precorrin-6A synthase: cobF (MJO58_22865).
7. Precorrin 6X <=> Precorrin 6Y. Precorrin 6Y + NADP+ <=> Precorrin 6X + NADPH + H+ (R05150, EC 1.3.1.54). Catalysed by precorrin-6A/cobalt-precorrin-6A reductase: MJO58_15805.
8. Precorrin 6Y <=> Precorrin 8X. 2 S-Adenosyl-L-methionine + Precorrin 6Y <=> 2 S-Adenosyl-L-homocysteine + Precorrin 8X + CO2 (R05149, EC 2.1.1.132). Catalysed by precorrin-6B C5,15-methyltransferase / cobalt-precorrin-6B C5,C15-methyltransferase: cbiE (MJO58_15815).
9. Precorrin 8X <=> Hydrogenobyrinate (R05177, EC 5.4.99.61). Catalysed by precorrin-8X/cobalt-precorrin-8 methylmutase: MJO58_15780.
10. Hydrogenobyrinate <=> Hydrogenobyrinate a,c diamide. Hydrogenobyrinate + 2 L-Glutamine + 2 ATP + 2 H2O <=> Hydrogenobyrinate a,c diamide + 2 Orthophosphate + 2 L-Glutamate + 2 ADP (R05224, EC 6.3.5.9). Catalysed by cobyrinic acid a,c-diamide synthase: MJO58_09335.
11. Hydrogenobyrinate a,c diamide <=> Cob(II)yrinate a,c diamide. Hydrogenobyrinate a,c diamide + Cobalt ion + ATP + H2O <=> Cob(II)yrinate a,c diamide + Orthophosphate + ADP + H+ (R05227, EC 6.6.1.2). Catalysed by cobaltochelatase CobN: cobN (MJO58_15760).

## Heme biosynthesis, plants and bacteria, glutamate => heme (module M00121, partly present)
1. L-Glutamate <=> L-Glutamyl-tRNA(Glu). tRNA(Glu) + L-Glutamate + ATP <=> L-Glutamyl-tRNA(Glu) + Diphosphate + AMP (R05578, EC 6.1.1.17). Catalysed by glutamyl-tRNA synthetase: gltX (MJO58_08565).
2. L-Glutamyl-tRNA(Glu) <=> (S)-4-Amino-5-oxopentanoate. Reaction R04109 (MJO58_03915), as in step 1 of module M00926.
3. (S)-4-Amino-5-oxopentanoate <=> 5-Aminolevulinate. Reaction R02272 (hemL), as in step 2 of module M00926.
4. 5-Aminolevulinate <=> Porphobilinogen. Reaction R00036 (hemB), as in step 3 of module M00926.
5. Porphobilinogen <=> Hydroxymethylbilane. Reaction R00084 (hemC), as in step 4 of module M00926.
6. Hydroxymethylbilane <=> Uroporphyrinogen III. Reaction R03165 (MJO58_02435, MJO58_03925), as in step 5 of module M00926.
7. Uroporphyrinogen III <=> Coproporphyrinogen III. Reaction R03197 (hemE), as in step 6 of module M00926.
8. Coproporphyrinogen III <=> Protoporphyrinogen IX. Reaction R03220 or R06895. No gene is listed for this step.
9. Protoporphyrinogen IX <=> Protoporphyrin. Protoporphyrinogen IX + 3 Oxygen <=> Protoporphyrin + 3 Hydrogen peroxide (R03222, EC 1.3.3.4). Catalysed by protoporphyrinogen/coproporphyrinogen III oxidase: MJO58_10030.
10. Protoporphyrin <=> Heme. Protoporphyrin + Fe2+ <=> Heme + 2 H+ (R00310, EC 4.98.1.1). Catalysed by protoporphyrin/coproporphyrin ferrochelatase: MJO58_11475.

## Riboflavin biosynthesis, plants and bacteria, GTP => riboflavin/FMN/FAD (module M00125, partly present)
1. GTP <=> 2,5-Diamino-6-(5-phospho-D-ribosylamino)pyrimidin-4(3H)-one. GTP + 4 H2O <=> Formate + 2,5-Diamino-6-(5-phospho-D-ribosylamino)pyrimidin-4(3H)-one + 2 Orthophosphate (R00425, EC 3.5.4.25). Catalysed by 3,4-dihydroxy 2-butanone 4-phosphate synthase / GTP cyclohydrolase II: MJO58_11160, MJO58_14410.
2. 2,5-Diamino-6-(5-phospho-D-ribosylamino)pyrimidin-4(3H)-one <=> 5-Amino-6-(5'-phosphoribosylamino)uracil. 2,5-Diamino-6-(5-phospho-D-ribosylamino)pyrimidin-4(3H)-one + H2O <=> 5-Amino-6-(5'-phosphoribosylamino)uracil + Ammonia (R03459, EC 3.5.4.26). Catalysed by diaminohydroxyphosphoribosylaminopyrimidine deaminase / 5-amino-6-(5-phosphoribosylamino)uracil reductase: ribD (MJO58_11130).
3. 5-Amino-6-(5'-phosphoribosylamino)uracil <=> 5-Amino-6-(5'-phospho-D-ribitylamino)uracil. 5-Amino-6-(5'-phospho-D-ribitylamino)uracil + NADP+ <=> 5-Amino-6-(5'-phosphoribosylamino)uracil + NADPH + H+ (R03458, EC 1.1.1.193). Catalysed by diaminohydroxyphosphoribosylaminopyrimidine deaminase / 5-amino-6-(5-phosphoribosylamino)uracil reductase: ribD.
4. 5-Amino-6-(5'-phospho-D-ribitylamino)uracil <=> 5-Amino-6-(1-D-ribitylamino)uracil. Reaction R07280. No gene is listed for this step.
5. New starting compound: D-Ribulose 5-phosphate <=> L-3,4-Dihydroxybutan-2-one 4-phosphate. D-Ribulose 5-phosphate <=> L-3,4-Dihydroxybutan-2-one 4-phosphate + Formate (R07281, EC 4.1.99.12). Catalysed by 3,4-dihydroxy 2-butanone 4-phosphate synthase / GTP cyclohydrolase II: MJO58_11160, MJO58_14410.
6. 5-Amino-6-(1-D-ribitylamino)uracil + L-3,4-Dihydroxybutan-2-one 4-phosphate <=> 6,7-Dimethyl-8-(D-ribityl)lumazine. 5-Amino-6-(1-D-ribitylamino)uracil + L-3,4-Dihydroxybutan-2-one 4-phosphate <=> 6,7-Dimethyl-8-(D-ribityl)lumazine + 2 H2O + Orthophosphate (R04457, EC 2.5.1.78). Catalysed by 6,7-dimethyl-8-ribityllumazine synthase: ribH (MJO58_11165).
7. 6,7-Dimethyl-8-(D-ribityl)lumazine <=> Riboflavin. 2 6,7-Dimethyl-8-(D-ribityl)lumazine <=> Riboflavin + 5-Amino-6-(1-D-ribitylamino)uracil (R00066, EC 2.5.1.9). Catalysed by riboflavin synthase: MJO58_11145.
8. Riboflavin <=> FMN. ATP + Riboflavin <=> ADP + FMN (R00549, EC 2.7.1.26). Catalysed by riboflavin kinase / FMN adenylyltransferase: MJO58_09460.
9. FMN <=> FAD. ATP + FMN <=> Diphosphate + FAD (R00161, EC 2.7.7.2). Catalysed by riboflavin kinase / FMN adenylyltransferase: MJO58_09460.

## Menaquinone biosynthesis, chorismate (+ polyprenyl-PP) => menaquinol (module M00116, partly present)
1. Chorismate <=> Isochorismate (R01717, EC 5.4.4.2). Catalysed by isochorismate synthase: MJO58_06590.
2. Isochorismate <=> 2-Succinyl-5-enolpyruvyl-6-hydroxy-3-cyclohexene-1-carboxylate. Isochorismate + 2-Oxoglutarate <=> 2-Succinyl-5-enolpyruvyl-6-hydroxy-3-cyclohexene-1-carboxylate + CO2 (R08165, EC 2.2.1.9). Catalysed by 2-succinyl-5-enolpyruvyl-6-hydroxy-3-cyclohexene-1-carboxylate synthase: menD (MJO58_04195).
3. 2-Succinyl-5-enolpyruvyl-6-hydroxy-3-cyclohexene-1-carboxylate <=> (1R,6R)-6-Hydroxy-2-succinylcyclohexa-2,4-diene-1-carboxylate. Reaction R08166. No gene is listed for this step.
4. (1R,6R)-6-Hydroxy-2-succinylcyclohexa-2,4-diene-1-carboxylate <=> 2-Succinylbenzoate. 2-Succinylbenzoate + H2O <=> (1R,6R)-6-Hydroxy-2-succinylcyclohexa-2,4-diene-1-carboxylate (R04031, EC 4.2.1.113). Catalysed by o-succinylbenzoate synthase: MJO58_04185.
5. 2-Succinylbenzoate <=> 2-Succinylbenzoyl-CoA. ATP + 2-Succinylbenzoate + CoA <=> AMP + Diphosphate + 2-Succinylbenzoyl-CoA (R04030, EC 6.2.1.26). Catalysed by o-succinylbenzoate---CoA ligase: menE (MJO58_04120).
6. 2-Succinylbenzoyl-CoA <=> 1,4-Dihydroxy-2-naphthoyl-CoA. 2-Succinylbenzoyl-CoA <=> 1,4-Dihydroxy-2-naphthoyl-CoA + H2O (R07263, EC 4.1.3.36). Catalysed by naphthoate synthase: MJO58_04155.
7. 1,4-Dihydroxy-2-naphthoyl-CoA <=> 1,4-Dihydroxy-2-naphthoate. 1,4-Dihydroxy-2-naphthoyl-CoA + H2O <=> 1,4-Dihydroxy-2-naphthoate + CoA (R07262, EC 3.1.2.28). Catalysed by 1,4-dihydroxy-2-naphthoyl-CoA hydrolase: MJO58_13810.
8. 1,4-Dihydroxy-2-naphthoate + all-trans-Polyprenyl diphosphate <=> Demethylmenaquinol. all-trans-Polyprenyl diphosphate + 1,4-Dihydroxy-2-naphthoate <=> Demethylmenaquinol + Diphosphate + CO2 (R10757, EC 2.5.1.74). Catalysed by 1,4-dihydroxy-2-naphthoate polyprenyltransferase: MJO58_04050.
9. Demethylmenaquinol <=> Menaquinol. Demethylmenaquinol + S-Adenosyl-L-methionine <=> Menaquinol + S-Adenosyl-L-homocysteine (R09736, EC 2.1.1.163). Catalysed by demethylmenaquinone methyltransferase / 2-methoxy-6-polyprenyl-1,4-benzoquinol methylase: MJO58_04210.

## Shikimate pathway, phosphoenolpyruvate + erythrose-4P => chorismate (module M00022, partly present)
1. Phosphoenolpyruvate + D-Erythrose 4-phosphate <=> 2-Dehydro-3-deoxy-D-arabino-heptonate 7-phosphate. Phosphoenolpyruvate + D-Erythrose 4-phosphate + H2O <=> 2-Dehydro-3-deoxy-D-arabino-heptonate 7-phosphate + Orthophosphate (R01826, EC 2.5.1.54). Catalysed by 3-deoxy-7-phosphoheptulonate synthase: MJO58_16345.
2. 2-Dehydro-3-deoxy-D-arabino-heptonate 7-phosphate <=> 3-Dehydroquinate. 2-Dehydro-3-deoxy-D-arabino-heptonate 7-phosphate <=> 3-Dehydroquinate + Orthophosphate (R03083, EC 4.2.3.4). Catalysed by 3-dehydroquinate synthase: aroB (MJO58_10900).
3. 3-Dehydroquinate <=> 3-Dehydroshikimate. 3-Dehydroquinate <=> 3-Dehydroshikimate + H2O (R03084, EC 4.2.1.10). Catalysed by 3-dehydroquinate dehydratase II: aroQ (MJO58_10905).
4. 3-Dehydroshikimate <=> Shikimate. Reaction R02413. No gene is listed for this step.
5. Shikimate <=> Shikimate 3-phosphate. ATP + Shikimate <=> ADP + Shikimate 3-phosphate (R02412, EC 2.7.1.71). Catalysed by shikimate kinase: MJO58_10895.
6. Shikimate 3-phosphate <=> 5-O-(1-Carboxyvinyl)-3-phosphoshikimate. Phosphoenolpyruvate + Shikimate 3-phosphate <=> Orthophosphate + 5-O-(1-Carboxyvinyl)-3-phosphoshikimate (R03460, EC 2.5.1.19). Catalysed by 3-phosphoshikimate 1-carboxyvinyltransferase: aroA (MJO58_06435).
7. 5-O-(1-Carboxyvinyl)-3-phosphoshikimate <=> Chorismate. 5-O-(1-Carboxyvinyl)-3-phosphoshikimate <=> Chorismate + Orthophosphate (R01714, EC 4.2.3.5). Catalysed by chorismate synthase: aroC (MJO58_10890).

## Tryptophan biosynthesis, chorismate => tryptophan (module M00023, partly present)
1. Chorismate <=> Anthranilate. Chorismate + Ammonia <=> Anthranilate + Pyruvate + H2O (R00985, EC 4.1.3.27). Catalysed by anthranilate synthase component I: MJO58_12030. Alternatively: Chorismate + L-Glutamine <=> Anthranilate + Pyruvate + L-Glutamate (R00986, EC 4.1.3.27). Catalysed by anthranilate synthase component I: MJO58_12030.
2. Anthranilate <=> N-(5-Phospho-D-ribosyl)anthranilate. N-(5-Phospho-D-ribosyl)anthranilate + Diphosphate <=> Anthranilate + 5-Phospho-alpha-D-ribose 1-diphosphate (R01073, EC 2.4.2.18). Catalysed by anthranilate phosphoribosyltransferase: trpD (MJO58_16420).
3. N-(5-Phospho-D-ribosyl)anthranilate <=> 1-(2-Carboxyphenylamino)-1-deoxy-D-ribulose 5-phosphate (R03509, EC 5.3.1.24). Catalysed by phosphoribosyl isomerase A: priA.
4. 1-(2-Carboxyphenylamino)-1-deoxy-D-ribulose 5-phosphate <=> Indoleglycerol phosphate. 1-(2-Carboxyphenylamino)-1-deoxy-D-ribulose 5-phosphate <=> Indoleglycerol phosphate + CO2 + H2O (R03508, EC 4.1.1.48). Catalysed by indole-3-glycerol phosphate synthase: trpC (MJO58_12040).
5. Indoleglycerol phosphate <=> L-Tryptophan. L-Serine + Indoleglycerol phosphate <=> L-Tryptophan + D-Glyceraldehyde 3-phosphate + H2O (R02722, EC 4.2.1.20). Catalysed by tryptophan synthase alpha chain: trpA (MJO58_12050); tryptophan synthase beta chain: trpB (MJO58_12045).

## De novo pyrimidine biosynthesis, glutamine (+ PRPP) => UMP (module M00051, partly present)
1. L-Glutamine <=> Carbamoyl phosphate. Reaction R00575 (carB, carA), as in step 2 of module M00978.
2. Carbamoyl phosphate <=> N-Carbamoyl-L-aspartate. Carbamoyl phosphate + L-Aspartate <=> Orthophosphate + N-Carbamoyl-L-aspartate (R01397, EC 2.1.3.2). Catalysed by aspartate carbamoyltransferase catalytic subunit: MJO58_11020.
3. N-Carbamoyl-L-aspartate <=> (S)-Dihydroorotate. (S)-Dihydroorotate + H2O <=> N-Carbamoyl-L-aspartate (R01993, EC 3.5.2.3). Catalysed by dihydroorotase: MJO58_11025.
4. (S)-Dihydroorotate <=> Orotate. (S)-Dihydroorotate + Quinone <=> Orotate + Hydroquinone (R01868, EC 1.3.5.2). Catalysed by dihydroorotate dehydrogenase: MJO58_16130.
5. Orotate + 5-Phospho-alpha-D-ribose 1-diphosphate <=> Orotidine 5'-phosphate. Orotidine 5'-phosphate + Diphosphate <=> Orotate + 5-Phospho-alpha-D-ribose 1-diphosphate (R01870, EC 2.4.2.10). Catalysed by orotate phosphoribosyltransferase: pyrE (MJO58_03030).
6. Orotidine 5'-phosphate <=> UMP. Orotidine 5'-phosphate <=> UMP + CO2 (R00965, EC 4.1.1.23). Catalysed by orotidine-5'-phosphate decarboxylase: pyrF (MJO58_11045).

## F420 biosynthesis, archaea (module M00378, partly present)
1. 5-Amino-6-(1-D-ribitylamino)uracil <=> 5-Amino-5-(4-hydroxybenzyl)-6-(D-ribitylimino)-5,6-dihydrouracil. 5-Amino-6-(1-D-ribitylamino)uracil + L-Tyrosine + S-Adenosyl-L-methionine <=> 5-Amino-5-(4-hydroxybenzyl)-6-(D-ribitylimino)-5,6-dihydrouracil + Iminoglycine + L-Methionine + 5'-Deoxyadenosine (R12161, EC 2.5.1.147). Catalysed by FO synthase: MJO58_21010.
2. 5-Amino-5-(4-hydroxybenzyl)-6-(D-ribitylimino)-5,6-dihydrouracil <=> 7,8-Didemethyl-8-hydroxy-5-deazariboflavin. 5-Amino-5-(4-hydroxybenzyl)-6-(D-ribitylimino)-5,6-dihydrouracil + S-Adenosyl-L-methionine <=> 7,8-Didemethyl-8-hydroxy-5-deazariboflavin + Ammonia + L-Methionine + 5'-Deoxyadenosine (R12162, EC 4.3.1.32). Catalysed by FO synthase: MJO58_21010.
3. New starting compound: (2S)-2-Phospholactate <=> (2S)-Lactyl-2-diphospho-5'-guanosine. (2S)-2-Phospholactate + GTP <=> (2S)-Lactyl-2-diphospho-5'-guanosine + Diphosphate (R09397, EC 2.7.7.68). Catalysed by 2-phospho-L-lactate/phosphoenolpyruvate guanylyltransferase: cofC (MJO58_08615).
4. (2S)-Lactyl-2-diphospho-5'-guanosine + 7,8-Didemethyl-8-hydroxy-5-deazariboflavin <=> Coenzyme F420-0. 7,8-Didemethyl-8-hydroxy-5-deazariboflavin + (2S)-Lactyl-2-diphospho-5'-guanosine <=> Coenzyme F420-0 + GMP (R09398, EC 2.7.8.28). Catalysed by LPPG:FO 2-phospho-L-lactate transferase: cofD (MJO58_06220).
5. Coenzyme F420-0 <=> Coenzyme F420-1. Coenzyme F420-0 + GTP + L-Glutamate <=> Coenzyme F420-1 + GDP + Orthophosphate (R09399, EC 6.3.2.31). Catalysed by dehydro coenzyme F420 reductase / coenzyme F420-0:L-glutamate ligase / coenzyme F420-1:gamma-L-glutamate ligase: MJO58_06215.
6. Coenzyme F420-1 <=> Coenzyme F420. Coenzyme F420-1 + GTP + L-Glutamate <=> Coenzyme F420 + GDP + Orthophosphate (R09400, EC 6.3.2.34). Catalysed by dehydro coenzyme F420 reductase / coenzyme F420-0:L-glutamate ligase / coenzyme F420-1:gamma-L-glutamate ligase: MJO58_06215.

## Thiamine biosynthesis, prokaryotes, AIR (+ DXP/glycine) => TMP/TPP (module M00895, partly present)
1. Sulfur-carrier protein <=> Adenylyl-[sulfur-carrier protein]. Reaction R07459. No gene is listed for this step.
2. Adenylyl-[sulfur-carrier protein] <=> Thiocarboxy-[sulfur-carrier protein]. Reaction R07461. No gene is listed for this step.
3. New starting compound: Glycine <=> Iminoglycine. Glycine + Oxygen <=> Iminoglycine + Hydrogen peroxide (R07463, EC 1.4.3.19). Catalysed by glycine oxidase: thiO (MJO58_03300).
4. 1-Deoxy-D-xylulose 5-phosphate + Iminoglycine + Thiocarboxy-[sulfur-carrier protein] <=> 2-[(2R,5Z)-2-Carboxy-4-methylthiazol-5(2H)-ylidene]ethyl phosphate. 1-Deoxy-D-xylulose 5-phosphate + Iminoglycine + Thiocarboxy-[sulfur-carrier protein] <=> 2-[(2R,5Z)-2-Carboxy-4-methylthiazol-5(2H)-ylidene]ethyl phosphate + Sulfur-carrier protein + 2 H2O (R10247, EC 2.8.1.10). Catalysed by thiazole synthase: MJO58_03310.
5. 2-[(2R,5Z)-2-Carboxy-4-methylthiazol-5(2H)-ylidene]ethyl phosphate <=> 2-(2-Carboxy-4-methylthiazol-5-yl)ethyl phosphate. Reaction R09977. No gene is listed for this step.
6. New starting compound: Aminoimidazole ribotide <=> 4-Amino-2-methyl-5-(phosphooxymethyl)pyrimidine. Aminoimidazole ribotide + S-Adenosyl-L-methionine <=> 4-Amino-2-methyl-5-(phosphooxymethyl)pyrimidine + 5'-Deoxyadenosine + L-Methionine + Formate + CO (R03472, EC 4.1.99.17). Catalysed by phosphomethylpyrimidine synthase: thiC (MJO58_03395).
7. 4-Amino-2-methyl-5-(phosphooxymethyl)pyrimidine <=> 4-Amino-5-hydroxymethyl-2-methylpyrimidine diphosphate. ATP + 4-Amino-2-methyl-5-(phosphooxymethyl)pyrimidine <=> ADP + 4-Amino-5-hydroxymethyl-2-methylpyrimidine diphosphate (R04509, EC 2.7.4.7). Catalysed by hydroxymethylpyrimidine/phosphomethylpyrimidine kinase: thiD (MJO58_03390).
8. 4-Amino-5-hydroxymethyl-2-methylpyrimidine diphosphate + 2-(2-Carboxy-4-methylthiazol-5-yl)ethyl phosphate <=> Thiamin monophosphate. 4-Amino-5-hydroxymethyl-2-methylpyrimidine diphosphate + 2-(2-Carboxy-4-methylthiazol-5-yl)ethyl phosphate <=> Thiamin monophosphate + Diphosphate + CO2 (R10712, EC 2.5.1.3). Catalysed by thiamine-phosphate pyrophosphorylase: thiE (MJO58_03295).
